GCA_029023785.1 (dienerlab/2026_strain_course): pyrimidine deoxyribonucleotides de novo biosynthesis I
Organism: an organism or community that the file does not name
38 reactions and 11 genes.

- H2O + ATP → Phosphate + H+ + ADP in the cytosol. ATP phosphohydrolase (protein-secreting) (EC 7.2.2.1), encoded by CP118955_1_657 or CP118955_1_693 or CP118955_1_1695 or CP118955_1_1941 or CP118955_1_603. KEGG R00086; MetaNetX MNXR96131.
- ATP + 2'-Deoxy-5-hydroxymethylcytidine-5'-diphosphate ⇌ ADP + 2'-Deoxy-5-hydroxymethylcytidine-5'-triphosphate in the cytosol. ATP:2'-deoxy-5-hydroxymethylcytidine-5'-diphosphate phosphotransferase (EC 2.7.4.6), no gene assigned. KEGG R00139; MetaNetX MNXR106405.
- ADP + 2'-Deoxy-5-hydroxymethylcytidine-5'-diphosphate ⇌ H+ + ATP + 5-Hydroxymethyldeoxycytidylate in the cytosol. ATP:5-hydroxymethyldeoxycytidylate phosphotransferase (EC 2.7.4.12, 2.7.4.13, 2.7.4.9), encoded by CP118955_1_1825. KEGG R00140; MetaNetX MNXR106406.
- ATP + UDP ⇌ ADP + UTP in the cytosol. ATP:UDP phosphotransferase (EC 2.7.4.6), no gene assigned. KEGG R00156; MetaNetX MNXR101935.
- H2O + UTP → Phosphate + H+ + UDP in the cytosol. UTP phosphohydrolase (EC 3.6.1.15), encoded by CP118955_1_1695. KEGG R00159; MetaNetX MNXR101933.
- ATP + GDP ⇌ ADP + GTP in the cytosol. ATP:GDP phosphotransferase (EC 2.7.4.6), no gene assigned. KEGG R00330; MetaNetX MNXR96119.
- H2O + GTP → Phosphate + H+ + GDP in the cytosol. GTP phosphohydrolase (vesicle-releasing) (EC 3.6.1.15), encoded by CP118955_1_1695. KEGG R00335; MetaNetX MNXR102043.
- H2O + TPP → Phosphate + 2 H+ + Thiamine phosphate in the cytosol. Thiamin diphosphate phosphohydrolase (EC 3.6.1.15), encoded by CP118955_1_1695. KEGG R00615; MetaNetX MNXR104756.
- H+ + ATP + dGMP ⇌ ADP + dGDP in the cytosol. ATP:(d)GMP phosphotransferase (EC 2.7.4.8), encoded by CP118955_1_1825 or CP118955_1_2245. KEGG R02090; MetaNetX MNXR97320.
- ATP + dGDP ⇌ ADP + dGTP in the cytosol. ATP:dGDP phosphotransferase (EC 2.7.4.6), no gene assigned. KEGG R01857; MetaNetX MNXR96118.
- H2O + dGTP → Phosphate + H+ + dGDP in the cytosol. nucleoside triphosphate phosphohydrolase (EC 3.6.1.15), encoded by CP118955_1_1695. MetaNetX MNXR102044.
- H+ + ATP + dUMP ⇌ ADP + dUDP in the cytosol. ATP:dUMP phosphotransferase (EC 2.7.4.12, 2.7.4.13, 2.7.4.9), encoded by CP118955_1_1825. KEGG R02098; MetaNetX MNXR105160.
- ATP + dUDP ⇌ ADP + dUTP in the cytosol. ATP:dUDP phosphotransferase (EC 2.7.4.6), no gene assigned. KEGG R02331; MetaNetX MNXR101938.
- H2O + dUTP → Phosphate + H+ + dUDP in the cytosol. dUTP nucleotidohydrolase (EC 3.6.1.15), encoded by CP118955_1_1695. KEGG R02330; MetaNetX MNXR102047.
- 5-10-Methylenetetrahydrofolate + dUMP → Dihydrofolate + dTMP in the cytosol. 5,10-Methylenetetrahydrofolate:dUMP C-methyltransferase (EC 2.1.1.45), encoded by CP118955_1_1533. KEGG R02101; MetaNetX MNXR104889.
- H+ + ATP + dTMP ⇌ ADP + dTDP in the cytosol. ATP:dTMP phosphotransferase (EC 2.7.4.12, 2.7.4.13, 2.7.4.9), encoded by CP118955_1_1825. KEGG R02094; MetaNetX MNXR97804.
- ATP + dTDP ⇌ ADP + TTP in the cytosol. ATP:dTDP phosphotransferase (EC 2.7.4.6), no gene assigned. KEGG R02093; MetaNetX MNXR101937.
- H2O + TTP → Phosphate + H+ + dTDP in the cytosol. NUCLEOSIDE-TRIPHOSPHATASE-RXN (EC 3.6.1.15), encoded by CP118955_1_1695.
- 5-10-Methylenetetrahydrofolate + dUMP + FMNH2 ⇌ H+ + FMN + Tetrahydrofolate + dTMP in the cytosol. TMDSf (EC 2.1.1.45), encoded by CP118955_1_1533.
- ATP + Deoxynucleoside phosphate ⇌ ADP + Deoxynucleoside diphosphate in the cytosol. ATP:deoxynucleoside-phosphate phosphotransferase (EC 2.7.4.12, 2.7.4.13, 2.7.4.9), encoded by CP118955_1_1547 or CP118955_1_1825.
- H2O + XTP → Phosphate + H+ + XDP in the cytosol. nucleoside-triphosphatase (XTP) (EC 3.6.1.15), encoded by CP118955_1_1695. MetaNetX MNXR102041.
- ATP + NDP ⇌ ADP + NTP in the cytosol. ATP:nucleoside-diphosphate phosphotransferase (EC 2.7.4.6), no gene assigned. KEGG R00331; MetaNetX MNXR106478.
- H2O + NTP → Phosphate + H+ + NDP in the cytosol. NTP phosphohydrolase (EC 3.6.1.15), encoded by CP118955_1_1695. KEGG R02319; MetaNetX MNXR107440.
- H2O + CTP → Phosphate + H+ + CDP in the cytosol. CTP phosphohydrolase (EC 3.6.1.15), encoded by CP118955_1_1695. KEGG R00569; MetaNetX MNXR102045.
- ATP + CDP ⇌ ADP + CTP in the cytosol. ATP:CDP phosphotransferase (EC 2.7.4.6), no gene assigned. KEGG R00570; MetaNetX MNXR101936.
- CDP + trdrd → H2O + dCDP + trdox in the cytosol. 2'-Deoxycytidine diphosphate:oxidized-thioredoxin 2'-oxidoreductase (EC 1.17.4.1), encoded by CP118955_1_2064 and CP118955_1_2065. KEGG R02024; MetaNetX MNXR104064.
- ATP + dCDP ⇌ ADP + dCTP in the cytosol. ATP:dCDP phosphotransferase (EC 2.7.4.6), no gene assigned. KEGG R02326; MetaNetX MNXR101939.
- H2O + dCTP → Phosphate + H+ + dCDP in the cytosol. nucleoside triphosphate phosphohydrolase (EC 3.6.1.15), encoded by CP118955_1_1695. MetaNetX MNXR102046.
- H2O + trdox + 2'-Deoxyribonucleoside diphosphate ⇌ trdrd + Ribonucleoside diphosphate in the cytosol. 2'-Deoxyribonucleoside diphosphate:oxidized-thioredoxin 2'-oxidoreductase (EC 1.17.4.1), encoded by CP118955_1_2064 and CP118955_1_2065. KEGG R04294; MetaNetX MNXR108790.
- ADP + trdrd → H2O + dADP + trdox in the cytosol. 2'-Deoxyadenosine 5'-diphosphate:oxidized-thioredoxin 2'-oxidoreductase (EC 1.17.4.1), encoded by CP118955_1_2064 and CP118955_1_2065. KEGG R02017; MetaNetX MNXR104060.
- ATP + dADP ⇌ ADP + dATP in the cytosol. ATP:dADP phosphotransferase (EC 2.7.4.6), no gene assigned. KEGG R01137; MetaNetX MNXR101940.
- H2O + dATP → Phosphate + H+ + dADP in the cytosol. nucleoside triphosphate phosphohydrolase (EC 3.6.1.15), encoded by CP118955_1_1695. MetaNetX MNXR102042.
- GDP + trdrd → H2O + dGDP + trdox in the cytosol. 2'-Deoxyguanosine 5'-diphosphate:oxidized-thioredoxin 2'-oxidoreductase (EC 1.17.4.1), encoded by CP118955_1_2064 and CP118955_1_2065. KEGG R02019; MetaNetX MNXR104062.
- UDP + trdrd → H2O + dUDP + trdox in the cytosol. 2'-Deoxyuridine 5'-diphosphate:oxidized-thioredoxin 2'-oxidoreductase (EC 1.17.4.1), encoded by CP118955_1_2064 and CP118955_1_2065. KEGG R02018; MetaNetX MNXR104066.
- H2O + ITP → Phosphate + H+ + IDP in the cytosol. ITP phosphohydrolase (EC 3.6.1.15), encoded by CP118955_1_1695. KEGG R00719; MetaNetX MNXR100892.
- ATP + IDP ⇌ ADP + ITP in the cytosol. ATP:IDP phosphotransferase (EC 2.7.4.6), no gene assigned. KEGG R00722; MetaNetX MNXR101941.
- ATP + dIDP ⇌ ADP + dITP in the cytosol. ATP:dIDP phosphotransferase (EC 2.7.4.6), no gene assigned. KEGG R03530; MetaNetX MNXR101934.
- H2O + dITP → Phosphate + H+ + dIDP in the cytosol. nucleoside-triphosphatase (dITP) (EC 3.6.1.15), encoded by CP118955_1_1695.

Genes: CP118955_1_657, CP118955_1_693, CP118955_1_1695, CP118955_1_1941, CP118955_1_603, CP118955_1_1825, CP118955_1_2245, CP118955_1_1533, CP118955_1_2064, CP118955_1_2065, CP118955_1_1547